A KEGG organism pathway
Organism: Mycobacterium orygis (Prokaryotes > Bacteria > Actinomycetota > Mycobacterium)
Derived from the reference map by orthology, which does not show that the pathway is active here.
Only part of this genome's gene assignments is listed here. (part 6 of 8)

Further reactions
- Prephenate <=> 3-(4-Hydroxyphenyl)pyruvate. Prephenate + NAD+ <=> 3-(4-Hydroxyphenyl)pyruvate + CO2 + NADH + H+ (R01728, EC 1.3.1.12). Catalysed by prephenate dehydrogenase: MO_003901.
- L-Arogenate <=> L-Phenylalanine. L-Arogenate <=> L-Phenylalanine + H2O + CO2 (R00691, EC 4.2.1.51). Catalysed by prephenate dehydratase: pheA.
- L-Glutamate 5-semialdehyde <=> L-Glutamate. L-Glutamate 5-semialdehyde + NADP+ + H2O <=> L-Glutamate + NADPH + H+ (R13148, EC 1.2.1.88). Catalysed by 1-pyrroline-5-carboxylate dehydrogenase: pruA (MO_001277).
- GDP-4-dehydro-6-deoxy-D-mannose <=> GDP-L-fucose. GDP-L-fucose + NADP+ <=> GDP-4-dehydro-6-deoxy-D-mannose + NADPH + H+ (R05692, EC 1.1.1.271). Catalysed by GDP-L-fucose synthase: MO_001625.
- Hexadecanoic acid <=> Palmitoyl-CoA. ATP + Hexadecanoic acid + CoA <=> AMP + Palmitoyl-CoA + Diphosphate (R01280, EC 6.2.1.3). Catalysed by long-chain-fatty-acid---CoA ligase: fadD13 (MO_003236).
- Ubiquinone + NADH + H+ => Ubiquinol + NAD+. Ubiquinone + NADH + H+ + 4 H+ <=> Ubiquinol + NAD+ + 4 H+ (R11945, EC 7.1.1.2). Catalysed by NADH-quinone oxidoreductase subunit A: MO_003284; NADH-quinone oxidoreductase subunit B: MO_003285; NADH-quinone oxidoreductase subunit C: MO_003286; NADH-quinone oxidoreductase subunit D: nuoD (MO_003287); NADH-quinone oxidoreductase subunit E: nuoE (MO_003288); NADH-quinone oxidoreductase subunit F: nuoF (MO_003289); NADH-quinone oxidoreductase subunit G: MO_003290; NADH-quinone oxidoreductase subunit H: nuoH (MO_003291); NADH-quinone oxidoreductase subunit I: nuoI (MO_003292); NADH-quinone oxidoreductase subunit J: MO_003293; NADH-quinone oxidoreductase subunit K: nuoK (MO_003294); NADH-quinone oxidoreductase subunit L: nuoL (MO_003295); NADH-quinone oxidoreductase subunit M: MO_003296; NADH-quinone oxidoreductase subunit N: nuoN (MO_003297).
- D-Ribose 5-phosphate <=> 5-Phospho-alpha-D-ribose 1-diphosphate. ATP + D-Ribose 5-phosphate <=> AMP + 5-Phospho-alpha-D-ribose 1-diphosphate (R01049, EC 2.7.6.1). Catalysed by ribose-phosphate pyrophosphokinase: MO_001092.
- D-Ribose 5-phosphate + D-Glyceraldehyde 3-phosphate + L-Glutamine <=> Pyridoxal phosphate. D-Ribose 5-phosphate + D-Glyceraldehyde 3-phosphate + L-Glutamine <=> Pyridoxal phosphate + L-Glutamate + 3 H2O + Orthophosphate (R10089, EC 4.3.3.6). Catalysed by pyridoxal 5'-phosphate synthase pdxS subunit: pdxS (MO_002735); pyridoxal 5'-phosphate synthase pdxT subunit: pdxT (MO_002733).
- 2-Oxoadipate <=> Glutaryl-CoA. 2-Oxoadipate + CoA + NAD+ <=> Glutaryl-CoA + CO2 + NADH + H+ (R01933, EC 1.2.1.-). Catalysed by dihydrolipoyl dehydrogenase: lpdA.
- Malonyl-[acyl-carrier protein] + Hexadecanoyl-[acp] <=> 3-Oxostearoyl-[acp]. Hexadecanoyl-[acp] + Malonyl-[acyl-carrier protein] <=> 3-Oxostearoyl-[acp] + Acyl-carrier protein + CO2 (R07762, EC 2.3.1.-). Catalysed by fatty acid synthase, bacteria type: fas.
- 3-Oxostearoyl-[acp] <=> (3R)-3-Hydroxyoctadecanoyl-[acyl-carrier protein]. 3-Oxostearoyl-[acp] + NADPH + H+ <=> (3R)-3-Hydroxyoctadecanoyl-[acyl-carrier protein] + NADP+ (R07763, EC 1.1.1.100, 2.3.1.-). Catalysed by 3-oxoacyl-[acyl-carrier protein] reductase: MO_000257, fabG, MO_003716; fatty acid synthase, bacteria type: fas.
- (3R)-3-Hydroxyoctadecanoyl-[acyl-carrier protein] <=> (2E)-Octadecenoyl-[acp]. (3R)-3-Hydroxyoctadecanoyl-[acyl-carrier protein] <=> (2E)-Octadecenoyl-[acp] + H2O (R07764, EC 2.3.1.-). Catalysed by fatty acid synthase, bacteria type: fas.
- (2E)-Octadecenoyl-[acp] <=> Octadecanoyl-[acyl-carrier protein]. (2E)-Octadecenoyl-[acp] + NADH + H+ <=> Octadecanoyl-[acyl-carrier protein] + NAD+ (R07765, EC 2.3.1.-). Catalysed by fatty acid synthase, bacteria type: fas.
- Retinol <=> Retinal. Retinol + NAD+ <=> Retinal + NADH + H+ (R02124, EC 1.1.1.1). Catalysed by alcohol dehydrogenase: MO_001643; S-(hydroxymethyl)glutathione dehydrogenase / alcohol dehydrogenase: MO_000816; alcohol dehydrogenase, propanol-preferring: MO_001959.
- CoA <=> Acyl-carrier protein. CoA + Apo-[acyl-carrier protein] <=> Adenosine 3',5'-bisphosphate + Acyl-carrier protein (R01625, EC 2.7.8.7). Catalysed by holo-[acyl-carrier protein] synthase: MO_002646; enterobactin synthetase component D / holo-[acyl-carrier protein] synthase: pptT (MO_002920).
- Acyl-carrier protein <=> Pantetheine 4'-phosphate. Acyl-carrier protein + H2O <=> Pantetheine 4'-phosphate + Apo-[acyl-carrier protein] (R01623, EC 3.1.4.14). Catalysed by [acyl-carrier-protein] phosphodiesterase: MO_002921.
- Pantetheine 4'-phosphate <=> Dephospho-CoA. Dephospho-CoA + H2O <=> Pantetheine 4'-phosphate + AMP (R03036, EC 3.6.1.9). Catalysed by nucleoside triphosphate diphosphatase: MO_001097.
- Hexadecanoyl-[acp] <=> Hexadecenoyl-[acyl-carrier protein]. Hexadecanoyl-[acp] + 2 Reduced ferredoxin + Oxygen + 2 H+ <=> Hexadecenoyl-[acyl-carrier protein] + 2 Oxidized ferredoxin + 2 H2O (R08161, EC 1.14.19.2). Catalysed by acyl-[acyl-carrier protein] desaturase: desA1 (MO_000879); acyl-[acyl-carrier protein] desaturase: MO_001177.
- Hexadecanoyl-[acp] <=> Palmitoyl-CoA. Hexadecanoyl-[acp] + CoA <=> Palmitoyl-CoA + Acyl-carrier protein (R10700, EC 2.3.1.-). Catalysed by fatty acid synthase, bacteria type: fas.
- Acetoacetyl-CoA <=> Acetoacetate. Succinyl-CoA + Acetoacetate <=> Succinate + Acetoacetyl-CoA (R00410, EC 2.8.3.5). Catalysed by 3-oxoacid CoA-transferase subunit A: MO_002625; 3-oxoacid CoA-transferase subunit B: MO_002624.
- Acetoacetyl-CoA <=> (S)-3-Hydroxybutanoyl-CoA. (S)-3-Hydroxybutanoyl-CoA + NADP+ <=> Acetoacetyl-CoA + NADPH + H+ (R01976, EC 1.1.1.157). Catalysed by 3-hydroxybutyryl-CoA dehydrogenase: fadB2, MO_001821.
- (S)-3-Hydroxybutanoyl-CoA <=> (R)-3-Hydroxybutanoyl-CoA (R03276, EC 5.1.2.3). Catalysed by 3-hydroxyacyl-CoA dehydrogenase / enoyl-CoA hydratase / 3-hydroxybutyryl-CoA epimerase: fadB.
- 3-Oxopropanoate <=> beta-Alanine. beta-Alanine + 2-Oxoglutarate <=> 3-Oxopropanoate + L-Glutamate (R00908, EC 2.6.1.19). Catalysed by 4-aminobutyrate aminotransferase / (S)-3-amino-2-methylpropionate transaminase / 5-aminovalerate transaminase: gabT.
- Propanoyl-CoA <=> Propanoyl phosphate. Propanoyl-CoA + Orthophosphate <=> Propanoyl phosphate + CoA (R00921, EC 2.3.1.8). Catalysed by phosphate acetyltransferase: pta.
- Propanoyl-CoA <=> Enzyme N6-(S-propyldihydrolipoyl)lysine. Propanoyl-CoA + Enzyme N6-(dihydrolipoyl)lysine <=> CoA + Enzyme N6-(S-propyldihydrolipoyl)lysine (R10998, EC 2.3.1.168). Catalysed by 2-oxoisovalerate dehydrogenase E2 component (dihydrolipoyl transacylase): MO_002616.
- L-Glutamate <=> L-Glutamine. L-Glutamine + H2O <=> L-Glutamate + Ammonia (R00256, EC 3.5.1.2, 6.3.5.5). Catalysed by carbamoyl-phosphate synthase large subunit: carB; carbamoyl-phosphate synthase small subunit: carA; phosphoribosylformylglycinamidine synthase subunit PurQ / glutaminase: purQ.
- L-Glutamate <=> D-Glutamate (R00260, EC 5.1.1.3). Catalysed by glutamate racemase: murI (MO_001437).
- 2-Oxoglutarate <=> L-Glutamate. 2 L-Glutamate + NADP+ <=> L-Glutamine + 2-Oxoglutarate + NADPH + H+ (R00114, EC 1.4.1.13). Catalysed by glutamate synthase (NADPH) large chain: gltB; glutamate synthase (NADPH) small chain: MO_004015.
- L-Glutamate <=> (S)-1-Pyrroline-5-carboxylate. (S)-1-Pyrroline-5-carboxylate + NAD+ + 2 H2O <=> L-Glutamate + NADH + H+ (R00707, EC 1.2.1.88). Catalysed by 1-pyrroline-5-carboxylate dehydrogenase: pruA.
- 2-Oxoglutarate <=> L-Glutamate. L-Glutamate + NAD+ + H2O <=> 2-Oxoglutarate + Ammonia + NADH + H+ (R00243, EC 1.4.1.2). Catalysed by glutamate dehydrogenase: MO_002600.
- Glycine + 2-Oxoglutarate <=> Glyoxylate + L-Glutamate. Glycine + H2O + Oxygen <=> Glyoxylate + Ammonia + Hydrogen peroxide (R00366, EC 1.4.3.3). Catalysed by D-amino-acid oxidase: MO_002005.
- L-erythro-4-Hydroxyglutamate <=> L-1-Pyrroline-3-hydroxy-5-carboxylate. L-1-Pyrroline-3-hydroxy-5-carboxylate + NAD+ + 2 H2O <=> L-erythro-4-Hydroxyglutamate + NADH + H+ (R04444, EC 1.2.1.88). Catalysed by 1-pyrroline-5-carboxylate dehydrogenase: pruA.
- L-erythro-4-Hydroxyglutamate <=> L-1-Pyrroline-3-hydroxy-5-carboxylate. L-1-Pyrroline-3-hydroxy-5-carboxylate + NADP+ + 2 H2O <=> L-erythro-4-Hydroxyglutamate + NADPH + H+ (R04445, EC 1.2.1.88). Catalysed by 1-pyrroline-5-carboxylate dehydrogenase: pruA.
- L-erythro-4-Hydroxyglutamate <=> L-4-Hydroxyglutamate semialdehyde. L-erythro-4-Hydroxyglutamate + NADH + H+ <=> L-4-Hydroxyglutamate semialdehyde + NAD+ + H2O (R05051, EC 1.2.1.88). Catalysed by 1-pyrroline-5-carboxylate dehydrogenase: pruA.
- Glyoxylate <=> Glycolate. Glycolate + Acceptor <=> Glyoxylate + Reduced acceptor (R00476, EC 1.1.99.14). Catalysed by glycolate dehydrogenase FAD-linked subunit: MO_001348, MO_002388.
- Pyruvate <=> (S)-Lactate. (S)-Lactate + 2 Ferricytochrome c <=> Pyruvate + 2 Ferrocytochrome c + 2 H+ (R00196, EC 1.1.2.3). Catalysed by L-lactate dehydrogenase (cytochrome): lldD (MO_001969).
- Acetate <=> Acetyl adenylate. ATP + Acetate <=> Diphosphate + Acetyl adenylate (R00316, EC 6.2.1.1). Catalysed by acetyl-CoA synthetase: acs.
- Acetyl adenylate <=> Acetyl-CoA. Acetyl adenylate + CoA <=> AMP + Acetyl-CoA (R00236, EC 6.2.1.1). Catalysed by acetyl-CoA synthetase: acs.
- Acetaldehyde <=> Acetate. Acetaldehyde + NAD+ + H2O <=> Acetate + NADH + H+ (R00710, EC 1.2.1.3). Catalysed by aldehyde dehydrogenase (NAD+): MO_000158, MO_000823.
- Acetaldehyde <=> Acetate. Acetaldehyde + NADP+ + H2O <=> Acetate + NADPH + H+ (R00711, EC 1.2.1.-). Catalysed by aldehyde dehydrogenase: MO_000485.
- Acetyl phosphate <=> Acetate. Acetyl phosphate + H2O <=> Acetate + Orthophosphate (R00317, EC 3.6.1.7). Catalysed by acylphosphatase: MO_003054.
- Pyruvate <=> L-Cysteine. L-Cysteine + H2O <=> Hydrogen sulfide + Pyruvate + Ammonia (R00782, EC 4.4.1.13). Catalysed by cysteine-S-conjugate beta-lyase: MO_000083.
- L-Cystine <=> Thiocysteine. L-Cystine + H2O <=> Pyruvate + Ammonia + Thiocysteine (R02408, EC 4.4.1.13). Catalysed by cysteine-S-conjugate beta-lyase: MO_000083.
- D-Alanine <=> D-Alanyl-D-alanine. ATP + 2 D-Alanine <=> ADP + Orthophosphate + D-Alanyl-D-alanine (R01150, EC 6.3.2.4). Catalysed by D-alanine-D-alanine ligase: ddlA (MO_003117).
- Pyruvate <=> Mercaptopyruvate. Mercaptopyruvate + Thioredoxin <=> Hydrogen sulfide + Pyruvate + Thioredoxin disulfide (R03105, EC 2.8.1.2). Catalysed by thiosulfate/3-mercaptopyruvate sulfurtransferase: MO_000870.
- L-Cysteine + [Enzyme]-cysteine <=> [Enzyme]-S-sulfanylcysteine. [Enzyme]-cysteine + L-Cysteine <=> [Enzyme]-S-sulfanylcysteine + L-Alanine (R07460, EC 2.8.1.7). Catalysed by cysteine desulfurase: MO_003169.
- 3-Sulfino-L-alanine <=> Hypotaurine. 3-Sulfino-L-alanine <=> Hypotaurine + CO2 (R02466, EC 4.1.1.15). Catalysed by glutamate decarboxylase: MO_003591.
- Taurine <=> L-Cysteate. L-Cysteate <=> Taurine + CO2 (R01682, EC 4.1.1.15). Catalysed by glutamate decarboxylase: MO_003591.
- Phosphoenolpyruvate <=> Pyruvate. Nucleoside triphosphate + Pyruvate <=> NDP + Phosphoenolpyruvate (R02320, EC 2.7.1.40). Catalysed by pyruvate kinase: pyk.
- Phosphoenolpyruvate <=> Enolpyruvoyl-2-diphospho-5'-guanosine. Phosphoenolpyruvate + GTP <=> Enolpyruvoyl-2-diphospho-5'-guanosine + Diphosphate (R12646, EC 2.7.7.105). Catalysed by 2-phospho-L-lactate/phosphoenolpyruvate guanylyltransferase: cofC.
- Enolpyruvoyl-2-diphospho-5'-guanosine <=> Dehydro coenzyme F420-0. Enolpyruvoyl-2-diphospho-5'-guanosine + 7,8-Didemethyl-8-hydroxy-5-deazariboflavin <=> GMP + Dehydro coenzyme F420-0 (R12648, EC 2.7.8.28). Catalysed by LPPG:FO 2-phospho-L-lactate transferase: cofD.
- Dehydro coenzyme F420-0 <=> Coenzyme F420-0. Coenzyme F420-0 + FMN <=> Dehydro coenzyme F420-0 + Reduced FMN (R12720, EC 1.3.8.17). Catalysed by dehydro coenzyme F420 reductase / coenzyme F420-0:L-glutamate ligase / coenzyme F420-1:gamma-L-glutamate ligase: MO_003408.
- Oxaloacetate <=> L-Aspartate. L-Aspartate + H2O + Oxygen <=> Oxaloacetate + Ammonia + Hydrogen peroxide (R00357, EC 1.4.3.16). Catalysed by L-aspartate oxidase: MO_001693.
- 2-Oxoglutarate <=> Succinyl-CoA. 2-Oxoglutarate + CoA + NAD+ <=> Succinyl-CoA + CO2 + NADH + H+ (R08549, EC 1.2.1.105). Catalysed by dihydrolipoyl dehydrogenase: lpdA; multifunctional 2-oxoglutarate metabolism enzyme: MO_001339.
- D-Glutamate <=> D-Glutamine. D-Glutamine + H2O <=> D-Glutamate + Ammonia (R01579, EC 3.5.1.2). Catalysed by phosphoribosylformylglycinamidine synthase subunit PurQ / glutaminase: purQ.
- Lanosterol <=> 4,4-Dimethyl-5alpha-cholesta-8,14,24-trien-3beta-ol. Lanosterol + 6 Reduced ferredoxin + 6 H+ + 3 Oxygen <=> 4,4-Dimethyl-5alpha-cholesta-8,14,24-trien-3beta-ol + Formate + 6 Oxidized ferredoxin + 4 H2O (R12323, EC 1.14.15.36). Catalysed by sterol 14alpha-demethylase: cyp51.
- 2-Methylpropanoyl-CoA <=> 2-Methylprop-2-enoyl-CoA. 2-Methylpropanoyl-CoA + Acceptor <=> 2-Methylprop-2-enoyl-CoA + Reduced acceptor (R02661, EC 1.3.8.5, 1.3.8.7). Catalysed by acyl-CoA dehydrogenase: MO_000165, MO_001041; short-chain 2-methylacyl-CoA dehydrogenase: MO_002621.
- 2-Methylprop-2-enoyl-CoA <=> (S)-3-Hydroxyisobutyryl-CoA. 2-Methylprop-2-enoyl-CoA + H2O <=> (S)-3-Hydroxyisobutyryl-CoA (R04224, EC 4.2.1.17). Catalysed by enoyl-CoA hydratase: MO_001150, MO_001580, MO_002609, MO_003184; 3-hydroxyacyl-CoA dehydrogenase / enoyl-CoA hydratase / 3-hydroxybutyryl-CoA epimerase: fadB.
- (S)-3-Hydroxyisobutyrate <=> (S)-Methylmalonate semialdehyde. (S)-3-Hydroxyisobutyrate + NAD+ <=> (S)-Methylmalonate semialdehyde + NADH + H+ (R05066, EC 1.1.1.31). Catalysed by 3-hydroxyisobutyrate dehydrogenase: mmsB (MO_000804).
- (S)-Methylmalonate semialdehyde <=> Propanoyl-CoA. (S)-Methylmalonate semialdehyde + CoA + NAD+ <=> Propanoyl-CoA + CO2 + NADH + H+ (R00935, EC 1.2.1.27). Catalysed by malonate-semialdehyde dehydrogenase (acetylating) / methylmalonate-semialdehyde dehydrogenase: MO_000806.
- (S)-Methylmalonate semialdehyde <=> Methylmalonate. (S)-Methylmalonate semialdehyde + NAD+ + H2O <=> Methylmalonate + NADH + H+ (R03869, EC 1.2.1.3). Catalysed by aldehyde dehydrogenase (NAD+): MO_000158, MO_000823.
- (S)-Methylmalonate semialdehyde <=> L-3-Aminoisobutanoate. L-3-Aminoisobutanoate + 2-Oxoglutarate <=> (S)-Methylmalonate semialdehyde + L-Glutamate (R04188, EC 2.6.1.22). Catalysed by 4-aminobutyrate aminotransferase / (S)-3-amino-2-methylpropionate transaminase / 5-aminovalerate transaminase: gabT.
- 2-Methylpropanoyl-CoA <=> [Dihydrolipoyllysine-residue (2-methylpropanoyl)transferase] S-(2-methylpropanoyl)dihydrolipoyllysine. 2-Methylpropanoyl-CoA + Enzyme N6-(dihydrolipoyl)lysine <=> CoA + [Dihydrolipoyllysine-residue (2-methylpropanoyl)transferase] S-(2-methylpropanoyl)dihydrolipoyllysine (R02662, EC 2.3.1.168). Catalysed by 2-oxoisovalerate dehydrogenase E2 component (dihydrolipoyl transacylase): MO_002616.
- 2-Phenylacetamide <=> Phenylacetic acid. 2-Phenylacetamide + H2O <=> Phenylacetic acid + Ammonia (R02540, EC 3.5.1.4). Catalysed by amidase: MO_002476, MO_003527.
- L-Phenylalanine <=> 2-Phenylacetamide. L-Phenylalanine + Oxygen <=> 2-Phenylacetamide + CO2 (R00698, EC 1.11.1.21). Catalysed by catalase-peroxidase: katG (MO_002008).
- Mandelonitrile <=> Prunasin. Prunasin + H2O <=> Mandelonitrile + D-Glucose (R02558, EC 3.2.1.21). Catalysed by beta-glucosidase: MO_000199.
- Prunasin <=> Amygdalin. Prunasin + D-Glucose <=> Amygdalin + H2O (R02985, EC 3.2.1.21). Catalysed by beta-glucosidase: MO_000199.
- Quercetin <=> Isoquercitrin. Isoquercitrin + H2O <=> Quercetin + beta-D-Glucose (R13065, EC 3.2.1.21). Catalysed by beta-glucosidase: MO_000199.
- 4-Coumaryl alcohol <=> p-Hydroxyphenyl lignin (R04007, EC 1.11.1.21). Catalysed by catalase-peroxidase: katG.
- Coniferyl alcohol <=> Guaiacyl lignin (R02596, EC 1.11.1.21). Catalysed by catalase-peroxidase: katG.
- Sinapyl alcohol <=> Syringyl lignin (R03919, EC 1.11.1.21). Catalysed by catalase-peroxidase: katG.
- Itaconate <=> Itaconyl-CoA. ATP + Itaconate + CoA <=> ADP + Orthophosphate + Itaconyl-CoA (R02404, EC 6.2.1.5). Catalysed by succinyl-CoA synthetase alpha subunit: sucD; succinyl-CoA synthetase beta subunit: sucC.
- D-Fructose 6-phosphate <=> D-Fructose 1,6-bisphosphate. Diphosphate + D-Fructose 6-phosphate <=> Orthophosphate + D-Fructose 1,6-bisphosphate (R00764, EC 2.7.1.90). Catalysed by ATP-dependent phosphofructokinase / diphosphate-dependent phosphofructokinase: MO_003152.
- GTP <=> GMP. GTP + H2O <=> GMP + Diphosphate (R00426, EC 3.6.1.9). Catalysed by nucleoside triphosphate diphosphatase: MO_001097.
- GTP <=> Guanosine 3'-diphosphate 5'-triphosphate. ATP + GTP <=> AMP + Guanosine 3'-diphosphate 5'-triphosphate (R00429, EC 2.7.6.5). Catalysed by GTP diphosphokinase / guanosine-3',5'-bis(diphosphate) 3'-diphosphatase: MO_002711.
- Guanosine 3'-diphosphate 5'-triphosphate <=> Guanosine 3',5'-bis(diphosphate). Guanosine 3'-diphosphate 5'-triphosphate + H2O <=> Guanosine 3',5'-bis(diphosphate) + Orthophosphate (R03409, EC 3.6.1.11, 3.6.1.40). Catalysed by exopolyphosphatase / guanosine-5'-triphosphate,3'-diphosphate pyrophosphatase: ppx1 (MO_000525), ppx2 (MO_001102).
- Guanosine 3',5'-bis(diphosphate) <=> GDP. Guanosine 3',5'-bis(diphosphate) + H2O <=> GDP + Diphosphate (R00336, EC 3.1.7.2). Catalysed by GTP diphosphokinase / guanosine-3',5'-bis(diphosphate) 3'-diphosphatase: MO_002711.
- GDP <=> GTP. GTP + Pyruvate <=> GDP + Phosphoenolpyruvate (R00430, EC 2.7.1.40). Catalysed by pyruvate kinase: pyk.
- GTP <=> 3',5'-Cyclic GMP. GTP <=> 3',5'-Cyclic GMP + Diphosphate (R00434, EC 4.6.1.1). Catalysed by adenylate cyclase: cya (MO_001724), MO_003796.
- Guanosine <=> Guanine. Guanosine + H2O <=> Guanine + D-Ribose (R01677, EC 3.2.2.1). Catalysed by purine nucleosidase: iunH (MO_003542).
- Guanine <=> GMP. GMP + Diphosphate <=> Guanine + 5-Phospho-alpha-D-ribose 1-diphosphate (R01229, EC 2.4.2.8). Catalysed by hypoxanthine phosphoribosyltransferase: hpt (MO_003775).
- Xanthosine <=> Xanthine. Xanthosine + H2O <=> Xanthine + D-Ribose (R02143, EC 3.2.2.1). Catalysed by purine nucleosidase: iunH.
- Xanthine <=> Xanthosine 5'-phosphate. Xanthosine 5'-phosphate + Diphosphate <=> Xanthine + 5-Phospho-alpha-D-ribose 1-diphosphate (R02142, EC 2.4.2.8). Catalysed by hypoxanthine phosphoribosyltransferase: hpt.
- Xanthosine <=> Xanthine. Xanthosine + Orthophosphate <=> Xanthine + alpha-D-Ribose 1-phosphate (R02297, EC 2.4.2.1). Catalysed by purine-nucleoside phosphorylase: MO_003453.
- 1,7-Dimethylxanthine <=> 5-Acetylamino-6-formylamino-3-methyluracil (R07940, EC 2.3.1.5). Catalysed by arylamine N-acetyltransferase: nat (MO_003723).
- dGTP <=> dGMP. dGTP + H2O <=> dGMP + Diphosphate (R01855, EC 3.6.1.-). Catalysed by XTP/dITP diphosphohydrolase: rdgB (MO_001440).
- dGTP <=> Deoxyguanosine. dGTP + H2O <=> Deoxyguanosine + Triphosphate (R01856, EC 3.1.5.1). Catalysed by dGTPase: MO_002464.
- Deoxyguanosine <=> Guanine. Deoxyguanosine + Orthophosphate <=> Guanine + 2-Deoxy-D-ribose 1-phosphate (R01969, EC 2.4.2.1). Catalysed by purine-nucleoside phosphorylase: MO_003453.
- Dihydrofolate <=> Folate. Dihydrofolate + NAD+ <=> Folate + NADH + H+ (R02235, EC 1.5.1.3). Catalysed by dihydrofolate reductase: dfrA.
- Folate <=> Tetrahydrofolate. Tetrahydrofolate + 2 NAD+ <=> Folate + 2 NADH + 2 H+ (R00937, EC 1.5.1.3). Catalysed by dihydrofolate reductase: dfrA.
- Tetrahydrofolate <=> 10-Formyltetrahydrofolate. 10-Formyltetrahydrofolate + H2O <=> Formate + Tetrahydrofolate (R00944, EC 3.5.1.10). Catalysed by formyltetrahydrofolate deformylase: purU (MO_003096).
- Folinic acid <=> 5,10-Methenyltetrahydrofolate. ATP + Folinic acid + H+ <=> ADP + Orthophosphate + 5,10-Methenyltetrahydrofolate (R02301, EC 6.3.3.2). Catalysed by 5-formyltetrahydrofolate cyclo-ligase: MO_001063.
- Tetrahydrofolate <=> 10-Formyltetrahydrofolate. L-Methionyl-tRNA + 10-Formyltetrahydrofolate <=> Tetrahydrofolate + N-Formylmethionyl-tRNA (R03940, EC 2.1.2.9). Catalysed by methionyl-tRNA formyltransferase: fmt (MO_001512).
- Tetrahydrofolate <=> 5,10-Methenyltetrahydrofolate. 5'-Phosphoribosylglycinamide + 5,10-Methenyltetrahydrofolate + H2O <=> 5'-Phosphoribosyl-N-formylglycinamide + Tetrahydrofolate (R04326, EC 2.1.2.2). Catalysed by phosphoribosylglycinamide formyltransferase 1: purN.
- Folate <=> Tetrahydrofolate. Tetrahydrofolate + 2 NADP+ <=> Folate + 2 NADPH + 2 H+ (R00940, EC 1.5.1.3). Catalysed by dihydrofolate reductase: dfrA.
- Dihydrofolate <=> Folate. Dihydrofolate + NADP+ <=> Folate + NADPH + H+ (R02236, EC 1.5.1.3). Catalysed by dihydrofolate reductase: dfrA.
- L-Methionine <=> Methanethiol. O-Acetyl-L-homoserine + Methanethiol <=> L-Methionine + Acetate (R00651, EC 2.5.1.49). Catalysed by O-acetylhomoserine (thiol)-lyase: MO_003490.
- Thiosulfate <=> Sulfite. Thiosulfate + Cyanide ion <=> Sulfite + Thiocyanate (R01931, EC 2.8.1.1). Catalysed by thiosulfate/3-mercaptopyruvate sulfurtransferase: MO_000870.
- Adenylyl sulfate <=> P1,P4-Bis(5'-adenosyl)tetraphosphate. Adenylyl sulfate + ATP <=> Sulfate + P1,P4-Bis(5'-adenosyl)tetraphosphate (R01618, EC 2.7.7.53). Catalysed by ATP adenylyltransferase: MO_002742.
- AMP <=> Adenosine. ATP + Adenosine <=> ADP + AMP (R00185, EC 2.7.1.20). Catalysed by adenosine kinase: MO_002305.
- Adenosine <=> Adenine. Adenosine + H2O <=> Adenine + D-Ribose (R01245, EC 3.2.2.1). Catalysed by purine nucleosidase: iunH.
- Adenosine <=> Adenine. Adenosine + Orthophosphate <=> Adenine + alpha-D-Ribose 1-phosphate (R01561, EC 2.4.2.1). Catalysed by purine-nucleoside phosphorylase: MO_003453; purine-nucleoside/S-methyl-5'-thioadenosine phosphorylase / adenosine deaminase: pgeF.
- AMP <=> Adenine. AMP + Diphosphate <=> Adenine + 5-Phospho-alpha-D-ribose 1-diphosphate (R00190, EC 2.4.2.7). Catalysed by adenine phosphoribosyltransferase: MO_002712.
- P1,P4-Bis(5'-adenosyl)tetraphosphate <=> ADP. ADP + ATP <=> Orthophosphate + P1,P4-Bis(5'-adenosyl)tetraphosphate (R00126, EC 2.7.7.53). Catalysed by ATP adenylyltransferase: MO_002742.
- ATP <=> AMP. ATP + H2O <=> AMP + Diphosphate (R00087, EC 3.6.1.9). Catalysed by nucleoside triphosphate diphosphatase: MO_001097.
- ATP <=> 3',5'-Cyclic AMP. ATP <=> 3',5'-Cyclic AMP + Diphosphate (R00089, EC 4.6.1.1). Catalysed by adenylate cyclase: cya, MO_003796.
- 3',5'-Cyclic AMP <=> AMP. 3',5'-Cyclic AMP + H2O <=> AMP (R00191, EC 3.1.4.53). Catalysed by 3',5'-cyclic-AMP phosphodiesterase: cpdA (MO_000860).
- dATP <=> dADP. dATP + Pyruvate <=> dADP + Phosphoenolpyruvate (R01138, EC 2.7.1.40). Catalysed by pyruvate kinase: pyk.
- dADP <=> dAMP. ATP + dAMP <=> ADP + dADP (R01547, EC 2.7.4.3). Catalysed by adenylate kinase: MO_000780.
- Deoxyadenosine <=> Deoxyinosine. Deoxyadenosine + H2O <=> Deoxyinosine + Ammonia (R02556, EC 3.5.4.4). Catalysed by adenosine deaminase: MO_003461.
- Deoxyadenosine <=> Adenine. Deoxyadenosine + Orthophosphate <=> Adenine + 2-Deoxy-D-ribose 1-phosphate (R02557, EC 2.4.2.1). Catalysed by purine-nucleoside phosphorylase: MO_003453.
- Methanethiol <=> Dimethyl sulfide. S-Adenosyl-L-methionine + Methanethiol <=> S-Adenosyl-L-homocysteine + Dimethyl sulfide (R11546, EC 2.1.1.334). Catalysed by methanethiol S-methyltransferase: MO_003384.
- Cob(I)yrinate a,c diamide <=> Adenosyl cobyrinate a,c diamide. Cob(I)yrinate a,c diamide + ATP <=> Adenosyl cobyrinate a,c diamide + Triphosphate (R05220, EC 2.5.1.17). Catalysed by cob(I)alamin adenosyltransferase: MO_001409; cob(I)alamin adenosyltransferase: cobO.
- 1-(5'-Phosphoribosyl)-5-amino-4-imidazolecarboxamide <=> 5-Amino-4-imidazolecarboxyamide. 1-(5'-Phosphoribosyl)-5-amino-4-imidazolecarboxamide + Diphosphate <=> 5-Amino-4-imidazolecarboxyamide + 5-Phospho-alpha-D-ribose 1-diphosphate (R04378, EC 2.4.2.7). Catalysed by adenine phosphoribosyltransferase: MO_002712.
- Inosine <=> Hypoxanthine. Inosine + H2O <=> Hypoxanthine + D-Ribose (R01770, EC 3.2.2.1). Catalysed by purine nucleosidase: iunH.
- Hypoxanthine <=> Deoxyinosine. Deoxyinosine + Orthophosphate <=> Hypoxanthine + 2-Deoxy-D-ribose 1-phosphate (R02748, EC 2.4.2.1). Catalysed by purine-nucleoside phosphorylase: MO_003453.
- IMP <=> Hypoxanthine. IMP + Diphosphate <=> Hypoxanthine + 5-Phospho-alpha-D-ribose 1-diphosphate (R01132, EC 2.4.2.8). Catalysed by hypoxanthine phosphoribosyltransferase: hpt.
- IMP <=> GMP. IMP + Ammonia + NADP+ <=> GMP + NADPH + H+ (R01134, EC 1.7.1.7). Catalysed by GMP reductase: MO_001940.
- Dimethylallyl diphosphate <=> tRNA containing 6-isopentenyladenosine. Dimethylallyl diphosphate + tRNA adenine <=> Diphosphate + tRNA containing 6-isopentenyladenosine (R01122, EC 2.5.1.75). Catalysed by tRNA dimethylallyltransferase: miaA (MO_002848).
- 3-Methyl-2-oxobutanoic acid <=> L-Valine. L-Valine + Pyruvate <=> 3-Methyl-2-oxobutanoic acid + L-Alanine (R01215, EC 2.6.1.66). Catalysed by alanine-synthesizing transaminase: MO_000357.
- 3-Methyl-2-oxobutanoic acid <=> [Dihydrolipoyllysine-residue (2-methylpropanoyl)transferase] S-(2-methylpropanoyl)dihydrolipoyllysine. 3-Methyl-2-oxobutanoic acid + Enzyme N6-(lipoyl)lysine <=> [Dihydrolipoyllysine-residue (2-methylpropanoyl)transferase] S-(2-methylpropanoyl)dihydrolipoyllysine + CO2 (R01701, EC 1.2.4.4). Catalysed by 2-oxoisovalerate dehydrogenase E1 component subunit alpha: pdhA; 2-oxoisovalerate dehydrogenase E1 component subunit beta: bkdB.
- 2-Oxobutanoate <=> 2-(alpha-Hydroxypropyl)thiamine diphosphate. 2-Oxobutanoate + Thiamin diphosphate <=> 2-(alpha-Hydroxypropyl)thiamine diphosphate + CO2 (R10996, EC 1.2.4.4). Catalysed by 2-oxoisovalerate dehydrogenase E1 component subunit alpha: pdhA; 2-oxoisovalerate dehydrogenase E1 component subunit beta: bkdB.
- 2-(alpha-Hydroxypropyl)thiamine diphosphate <=> Enzyme N6-(S-propyldihydrolipoyl)lysine. 2-(alpha-Hydroxypropyl)thiamine diphosphate + Enzyme N6-(lipoyl)lysine <=> Enzyme N6-(S-propyldihydrolipoyl)lysine + Thiamin diphosphate (R10997, EC 1.2.4.4). Catalysed by 2-oxoisovalerate dehydrogenase E1 component subunit alpha: pdhA; 2-oxoisovalerate dehydrogenase E1 component subunit beta: bkdB.
- (S)-3-Methyl-2-oxopentanoic acid <=> [Dihydrolipoyllysine-residue (2-methylpropanoyl)transferase] S-(2-methylbutanoyl)dihydrolipoyllysine. (S)-3-Methyl-2-oxopentanoic acid + Enzyme N6-(lipoyl)lysine <=> [Dihydrolipoyllysine-residue (2-methylpropanoyl)transferase] S-(2-methylbutanoyl)dihydrolipoyllysine + CO2 (R04225, EC 1.2.4.4). Catalysed by 2-oxoisovalerate dehydrogenase E1 component subunit alpha: pdhA; 2-oxoisovalerate dehydrogenase E1 component subunit beta: bkdB.
- (S)-2-Methylbutanoyl-CoA <=> [Dihydrolipoyllysine-residue (2-methylpropanoyl)transferase] S-(2-methylbutanoyl)dihydrolipoyllysine. (S)-2-Methylbutanoyl-CoA + Enzyme N6-(dihydrolipoyl)lysine <=> CoA + [Dihydrolipoyllysine-residue (2-methylpropanoyl)transferase] S-(2-methylbutanoyl)dihydrolipoyllysine (R03174, EC 2.3.1.168). Catalysed by 2-oxoisovalerate dehydrogenase E2 component (dihydrolipoyl transacylase): MO_002616.
- D-Fructose 1-phosphate <=> Glycerone phosphate. D-Fructose 1-phosphate <=> Glycerone phosphate + D-Glyceraldehyde (R02568, EC 4.1.2.13). Catalysed by fructose-bisphosphate aldolase, class II: fbaA.
- beta-D-Glucose <=> beta-D-Glucose 6-phosphate. ATP + beta-D-Glucose <=> ADP + beta-D-Glucose 6-phosphate (R01600, EC 2.7.1.2). Catalysed by glucokinase: MO_000691.
- beta-D-Glucose <=> beta-D-Glucose 6-phosphate. Polyphosphate + beta-D-Glucose <=> Polyphosphate + beta-D-Glucose 6-phosphate (R02187, EC 2.7.1.63). Catalysed by polyphosphate glucokinase: MO_002823.
- CTP <=> CMP. CTP + H2O <=> CMP + Diphosphate (R00515, EC 3.6.1.9, 3.6.1.-). Catalysed by nucleoside triphosphate diphosphatase: MO_001097; nucleoside triphosphate pyrophosphatase: MO_003428.
- Cytidine <=> Uridine. Cytidine + H2O <=> Uridine + Ammonia (R01878, EC 3.5.4.5). Catalysed by cytidine deaminase: MO_003463.

Name of this pathway: Metabolic pathways - Mycobacterium orygis
KEGG pathway mory01100
